One subsystem of AGORA2 Escherichia coli EC4100B, a genome-scale metabolic model of Escherichia coli EC4100B, version 2.01: 1160 reactions (part 2 of 5).

216. beta-glucuronidase reaction product export AM1c (cyclosporine), periplasmatic
   AM1c (cyclosporine) [cytosol] → AM1c (cyclosporine) [periplasm]

217. AM1c (cyclosporine) diffusion extracellular to periplasm
   AM1c (cyclosporine) [extracellular space] ⇌ AM1c (cyclosporine) [periplasm]

218. AM1c-glucuronide (cyclosporine) diffusion extracellular to periplasm
   AM1c-glucuronide (cyclosporine) [extracellular space] ⇌ AM1c-glucuronide (cyclosporine) [periplasm]

219. Glucuronate transport in via proton symport AM1c-glucuronide (cyclosporine), periplasmatic
   AM1c-glucuronide (cyclosporine) [periplasm] + H+ [periplasm] → AM1c-glucuronide (cyclosporine) [cytosol] + H+ [cytosol]

220. N-(4-Hydroxyphenyl)Propanamide Glucuronide (AM5 Glucuronide) diffusion extracellular to periplasm
   N-(4-Hydroxyphenyl)Propanamide Glucuronide (AM5 Glucuronide) [extracellular space] ⇌ N-(4-Hydroxyphenyl)Propanamide Glucuronide (AM5 Glucuronide) [periplasm]

221. Glucuronate transport in via proton symport N-(4-Hydroxyphenyl)Propanamide Glucuronide (AM5 Glucuronide), periplasmatic
   N-(4-Hydroxyphenyl)Propanamide Glucuronide (AM5 Glucuronide) [periplasm] + H+ [periplasm] → N-(4-Hydroxyphenyl)Propanamide Glucuronide (AM5 Glucuronide) [cytosol] + H+ [cytosol]

222. beta-glucuronidase reaction product export N-(4-Hydroxyphenyl)Propanamide (AM5), periplasmatic
   N-(4-Hydroxyphenyl)Propanamide (AM5) [cytosol] → N-(4-Hydroxyphenyl)Propanamide (AM5) [periplasm]

223. N-(4-Hydroxyphenyl)Propanamide (AM5) diffusion extracellular to periplasm
   N-(4-Hydroxyphenyl)Propanamide (AM5) [extracellular space] ⇌ N-(4-Hydroxyphenyl)Propanamide (AM5) [periplasm]

224. Desmethylnoralfentanil Glucuronide (AM6 Glucuronide) diffusion extracellular to periplasm
   Desmethylnoralfentanil Glucuronide (AM6 Glucuronide) [extracellular space] ⇌ Desmethylnoralfentanil Glucuronide (AM6 Glucuronide) [periplasm]

225. Glucuronate transport in via proton symport Desmethylnoralfentanil Glucuronide (AM6 Glucuronide), periplasmatic
   Desmethylnoralfentanil Glucuronide (AM6 Glucuronide) [periplasm] + H+ [periplasm] → Desmethylnoralfentanil Glucuronide (AM6 Glucuronide) [cytosol] + H+ [cytosol]

226. beta-glucuronidase reaction product export Desmethylnoralfentanil (AM6), periplasmatic
   Desmethylnoralfentanil (AM6) [cytosol] → Desmethylnoralfentanil (AM6) [periplasm]

227. Desmethylnoralfentanil (AM6) diffusion extracellular to periplasm
   Desmethylnoralfentanil (AM6) [extracellular space] ⇌ Desmethylnoralfentanil (AM6) [periplasm]

228. Carboxylamiodarone Glucuronide (M19) diffusion extracellular to periplasm
   Carboxylamiodarone Glucuronide (M19) [extracellular space] ⇌ Carboxylamiodarone Glucuronide (M19) [periplasm]

229. Glucuronate transport in via proton symport Carboxylamiodarone Glucuronide (M19), periplasmatic
   Carboxylamiodarone Glucuronide (M19) [periplasm] + H+ [periplasm] → Carboxylamiodarone Glucuronide (M19) [cytosol] + H+ [cytosol]

230. beta-glucuronidase reaction product export Carboxylamiodarone (M12), periplasmatic
   Carboxylamiodarone (M12) [cytosol] → Carboxylamiodarone (M12) [periplasm]

231. Carboxylamiodarone (M12) diffusion extracellular to periplasm
   Carboxylamiodarone (M12) [extracellular space] ⇌ Carboxylamiodarone (M12) [periplasm]

232. Amiodarone Glucuronide (M16) diffusion extracellular to periplasm
   Amiodarone Glucuronide (M16) [extracellular space] ⇌ Amiodarone Glucuronide (M16) [periplasm]

233. Glucuronate transport in via proton symport Amiodarone Glucuronide (M16), periplasmatic
   Amiodarone Glucuronide (M16) [periplasm] + H+ [periplasm] → Amiodarone Glucuronide (M16) [cytosol] + H+ [cytosol]

234. beta-glucuronidase reaction product export Amiodarone, periplasmatic
   Amiodarone [cytosol] → Amiodarone [periplasm]

235. Amiodarone diffusion extracellular to periplasm
   Amiodarone [extracellular space] ⇌ Amiodarone [periplasm]

236. Amantadine M6 Glucuronide diffusion extracellular to periplasm
   Amantadine M6 Glucuronide [extracellular space] ⇌ Amantadine M6 Glucuronide [periplasm]

237. Glucuronate transport in via proton symport Amantadine M6 Glucuronide, periplasmatic
   Amantadine M6 Glucuronide [periplasm] + H+ [periplasm] → Amantadine M6 Glucuronide [cytosol] + H+ [cytosol]

238. beta-glucuronidase reaction product export Oxidation Product Of M3 M6, periplasmatic
   Oxidation Product Of M3 M6 [cytosol] → Oxidation Product Of M3 M6 [periplasm]

239. Oxidation Product Of M3 M6 diffusion extracellular to periplasm
   Oxidation Product Of M3 M6 [extracellular space] ⇌ Oxidation Product Of M3 M6 [periplasm]

240. 4-Aminobenzoylglycine Glucuronide diffusion extracellular to periplasm
   4-Aminobenzoylglycine Glucuronide [extracellular space] ⇌ 4-Aminobenzoylglycine Glucuronide [periplasm]

241. Glucuronate transport in via proton symport 4-Aminobenzoylglycine Glucuronide, periplasmatic
   4-Aminobenzoylglycine Glucuronide [periplasm] + H+ [periplasm] → 4-Aminobenzoylglycine Glucuronide [cytosol] + H+ [cytosol]

242. beta-glucuronidase reaction product export 4-Aminobenzoylglycine, periplasmatic
   4-Aminobenzoylglycine [cytosol] → 4-Aminobenzoylglycine [periplasm]

243. 4-Aminobenzoylglycine diffusion extracellular to periplasm
   4-Aminobenzoylglycine [extracellular space] ⇌ 4-Aminobenzoylglycine [periplasm]

244. 7-Amino Nitrozepam diffusion extracellular to periplasm
   7-Amino Nitrozepam [extracellular space] ⇌ 7-Amino Nitrozepam [periplasm]

245. L-arabinose diffusion extracellular to periplasm
   L-arabinose [extracellular space] ⇌ L-arabinose [periplasm]

246. L-arabinose transport via ABC system, periplasmatic, EC 3.6.3.17
   L-arabinose [periplasm] + ATP [cytosol] + H2O [cytosol] → ADP [cytosol] + L-arabinose [cytosol] + H+ [cytosol] + phosphate [cytosol]

247. L-arabinose transport via proton symport, periplasmatic
   L-arabinose [periplasm] + H+ [periplasm] ⇌ L-arabinose [cytosol] + H+ [cytosol]

248. Arbutin diffusion extracellular to periplasm
   Arbutin [extracellular space] ⇌ Arbutin [periplasm]

249. arbutin transport via PEP:Pyr PTS, periplasmatic
   Arbutin [periplasm] + Phosphoenolpyruvate [cytosol] → Arbutin 6-phosphate [cytosol] + Pyruvate [cytosol]

250. L-arginine diffusion extracellular to periplasm
   L-arginine [extracellular space] ⇌ L-arginine [periplasm]

251. Y+Lat2 Utilized Transport, periplasmatic
   L-arginine [periplasm] + Ornithine [cytosol] ⇌ L-arginine [cytosol] + Ornithine [periplasm]

252. ornithine transport via ABC system, periplasmatic, EC 3.6.3.21
   ATP [cytosol] + H2O [cytosol] + Ornithine [periplasm] → ADP [cytosol] + H+ [cytosol] + Ornithine [cytosol] + phosphate [cytosol]

253. putrescine/ornithine antiporter, periplasmatic
   Ornithine [cytosol] + Putrescine [periplasm] ⇌ Ornithine [periplasm] + Putrescine [cytosol]

254. Ornithine diffusion extracellular to periplasm
   Ornithine [extracellular space] ⇌ Ornithine [periplasm]

255. putrescine excretion (cytosol to extracellular), periplasmatic
   Putrescine [cytosol] → Putrescine [periplasm]

256. Putrescine-ABC transport, periplasmatic, EC 3.6.3.31
   ATP [cytosol] + H2O [cytosol] + Putrescine [periplasm] → ADP [cytosol] + H+ [cytosol] + phosphate [cytosol] + Putrescine [cytosol]

257. putrescine transport in via proton symport, periplasmatic
   H+ [periplasm] + Putrescine [periplasm] → H+ [cytosol] + Putrescine [cytosol]

258. Putrescine diffusion extracellular to periplasm
   Putrescine [extracellular space] ⇌ Putrescine [periplasm]

259. L-asparagine diffusion extracellular to periplasm
   L-asparagine [extracellular space] ⇌ L-asparagine [periplasm]

260. L-asparagine reversible transport via proton symport, periplasmatic
   L-asparagine [periplasm] + H+ [periplasm] ⇌ L-asparagine [cytosol] + H+ [cytosol]

261. arsenite diffusion extracellular to periplasm
   arsenite [extracellular space] ⇌ arsenite [periplasm]

262. arsenite transport via diffusion, periplasmatic
   arsenite [periplasm] ⇌ arsenite [cytosol]

263. arsenate diffusion extracellular to periplasm
   arsenate [extracellular space] ⇌ arsenate [periplasm]

264. Arsenate transport via permease, periplasmatic
   arsenate [periplasm] ⇌ arsenate [cytosol]

265. L-aspartate diffusion extracellular to periplasm
   L-aspartate [extracellular space] ⇌ L-aspartate [periplasm]

266. L-aspartate transport via ABC system, periplasmatic, EC 3.6.3.21
   L-aspartate [periplasm] + ATP [cytosol] + H2O [cytosol] → ADP [cytosol] + L-aspartate [cytosol] + H+ [cytosol] + phosphate [cytosol]

267. Aspartate transport via proton symport (2 H) irreversible, periplasmatic
   L-aspartate [periplasm] + 2 H+ [periplasm] → L-aspartate [cytosol] + 2 H+ [cytosol]

268. L-asparate transport via proton symport (3 H), periplasmatic
   L-aspartate [periplasm] + 3 H+ [periplasm] → L-aspartate [cytosol] + 3 H+ [cytosol]

269. beta-glucuronidase reaction product export atorvastatin-acid, periplasmatic
   atorvastatin-acid [cytosol] → atorvastatin-acid [periplasm]

270. atorvastatin-acid diffusion extracellular to periplasm
   atorvastatin-acid [extracellular space] ⇌ atorvastatin-acid [periplasm]

271. atorvastatin-acyl-glucuronide / G2 diffusion extracellular to periplasm
   atorvastatin-acyl-glucuronide / G2 [extracellular space] ⇌ atorvastatin-acyl-glucuronide / G2 [periplasm]

272. Glucuronate transport in via proton symport atorvastatin-acyl-glucuronide / G2, periplasmatic
   atorvastatin-acyl-glucuronide / G2 [periplasm] + H+ [periplasm] → atorvastatin-acyl-glucuronide / G2 [cytosol] + H+ [cytosol]

273. atorvastatin-ether-glucuronide -G1 diffusion extracellular to periplasm
   atorvastatin-ether-glucuronide -G1 [extracellular space] ⇌ atorvastatin-ether-glucuronide -G1 [periplasm]

274. Glucuronate transport in via proton symport atorvastatin-ether-glucuronide -G1, periplasmatic
   atorvastatin-ether-glucuronide -G1 [periplasm] + H+ [periplasm] → atorvastatin-ether-glucuronide -G1 [cytosol] + H+ [cytosol]

275. atorvastatin-lactone-ether-glucuronide / G3 diffusion extracellular to periplasm
   atorvastatin-lactone-ether-glucuronide / G3 [extracellular space] ⇌ atorvastatin-lactone-ether-glucuronide / G3 [periplasm]

276. Glucuronate transport in via proton symport atorvastatin-lactone-ether-glucuronide / G3, periplasmatic
   atorvastatin-lactone-ether-glucuronide / G3 [periplasm] + H+ [periplasm] → atorvastatin-lactone-ether-glucuronide / G3 [cytosol] + H+ [cytosol]

277. beta-glucuronidase reaction product export atorvastatin-lactone, periplasmatic
   atorvastatin-lactone [cytosol] → atorvastatin-lactone [periplasm]

278. atorvastatin-lactone diffusion extracellular to periplasm
   atorvastatin-lactone [extracellular space] ⇌ atorvastatin-lactone [periplasm]

279. Bis-(P-Hydroxy-Phenyl)-Pyridyl-2-Methane Glucuronide diffusion extracellular to periplasm
   Bis-(P-Hydroxy-Phenyl)-Pyridyl-2-Methane Glucuronide [extracellular space] ⇌ Bis-(P-Hydroxy-Phenyl)-Pyridyl-2-Methane Glucuronide [periplasm]

280. Glucuronate transport in via proton symport Bis-(P-Hydroxy-Phenyl)-Pyridyl-2-Methane Glucuronide, periplasmatic
   Bis-(P-Hydroxy-Phenyl)-Pyridyl-2-Methane Glucuronide [periplasm] + H+ [periplasm] → Bis-(P-Hydroxy-Phenyl)-Pyridyl-2-Methane Glucuronide [cytosol] + H+ [cytosol]

281. beta-glucuronidase reaction product export (Bis-(P-Hydroxyphenyl)-Pyridyl-2-Methane, periplasmatic
   (Bis-(P-Hydroxyphenyl)-Pyridyl-2-Methane [cytosol] → (Bis-(P-Hydroxyphenyl)-Pyridyl-2-Methane [periplasm]

282. (Bis-(P-Hydroxyphenyl)-Pyridyl-2-Methane diffusion extracellular to periplasm
   (Bis-(P-Hydroxyphenyl)-Pyridyl-2-Methane [extracellular space] ⇌ (Bis-(P-Hydroxyphenyl)-Pyridyl-2-Methane [periplasm]

283. beta-glucuronidase reaction product export BILR 355, periplasmatic
   BILR 355 [cytosol] → BILR 355 [periplasm]

284. BILR 355 diffusion extracellular to periplasm
   BILR 355 [extracellular space] ⇌ BILR 355 [periplasm]

285. BILR M10 diffusion extracellular to periplasm
   BILR M10 [extracellular space] ⇌ BILR M10 [periplasm]

286. Glucuronate transport in via proton symport BILR M10, periplasmatic
   BILR M10 [periplasm] + H+ [periplasm] → BILR M10 [cytosol] + H+ [cytosol]

287. BILR M12 diffusion extracellular to periplasm
   BILR M12 [extracellular space] ⇌ BILR M12 [periplasm]

288. Glucuronate transport in via proton symport BILR M12, periplasmatic
   BILR M12 [periplasm] + H+ [periplasm] → BILR M12 [cytosol] + H+ [cytosol]

289. beta-glucuronidase reaction product export BILR M14, periplasmatic
   BILR M14 [cytosol] → BILR M14 [periplasm]

290. BILR M14 diffusion extracellular to periplasm
   BILR M14 [extracellular space] ⇌ BILR M14 [periplasm]

291. BILR M15 diffusion extracellular to periplasm
   BILR M15 [extracellular space] ⇌ BILR M15 [periplasm]

292. Glucuronate transport in via proton symport BILR M15, periplasmatic
   BILR M15 [periplasm] + H+ [periplasm] → BILR M15 [cytosol] + H+ [cytosol]

293. BILR M16 diffusion extracellular to periplasm
   BILR M16 [extracellular space] ⇌ BILR M16 [periplasm]

294. Glucuronate transport in via proton symport BILR M16, periplasmatic
   BILR M16 [periplasm] + H+ [periplasm] → BILR M16 [cytosol] + H+ [cytosol]

295. beta-glucuronidase reaction product export BILR M7, periplasmatic
   BILR M7 [cytosol] → BILR M7 [periplasm]

296. BILR M7 diffusion extracellular to periplasm
   BILR M7 [extracellular space] ⇌ BILR M7 [periplasm]

297. Bosentan Glucuronide diffusion extracellular to periplasm
   Bosentan Glucuronide [extracellular space] ⇌ Bosentan Glucuronide [periplasm]

298. Glucuronate transport in via proton symport Bosentan Glucuronide, periplasmatic
   Bosentan Glucuronide [periplasm] + H+ [periplasm] → Bosentan Glucuronide [cytosol] + H+ [cytosol]

299. beta-glucuronidase reaction product export Bosentan, periplasmatic
   Bosentan [cytosol] → Bosentan [periplasm]

300. Bosentan diffusion extracellular to periplasm
   Bosentan [extracellular space] ⇌ Bosentan [periplasm]

301. Biotin diffusion extracellular to periplasm
   Biotin [extracellular space] ⇌ Biotin [periplasm]

302. Biotin uptake via permease (reversible), periplasmatic
   Biotin [periplasm] ⇌ Biotin [cytosol]

303. butanesulfonate diffusion extracellular to periplasm
   butanesulfonate [extracellular space] ⇌ butanesulfonate [periplasm]

304. butanesulfonate transport via ABC system, periplasmatic
   ATP [cytosol] + butanesulfonate [periplasm] + H2O [cytosol] → ADP [cytosol] + butanesulfonate [cytosol] + H+ [cytosol] + phosphate [cytosol]

305. butyrate diffusion extracellular to periplasm
   Butyrate [extracellular space] ⇌ Butyrate [periplasm]

306. Butyrate Transport via Proton Symport, Reversible, periplasmatic
   Butyrate [periplasm] + H+ [periplasm] ⇌ Butyrate [cytosol] + H+ [cytosol]

307. Benzamide transport via proton symport, periplasm
   Benzamide [periplasm] + H+ [periplasm] ⇌ Benzamide [cytosol] + H+ [cytosol]

308. Benzoic Acid Glucuronide diffusion extracellular to periplasm
   Benzoic Acid Glucuronide [extracellular space] ⇌ Benzoic Acid Glucuronide [periplasm]

309. Glucuronate transport in via proton symport Benzoic Acid Glucuronide, periplasmatic
   Benzoic Acid Glucuronide [periplasm] + H+ [periplasm] → Benzoic Acid Glucuronide [cytosol] + H+ [cytosol]

310. beta-glucuronidase reaction product export Benzoate, periplasmatic
   benzoate [cytosol] → benzoate [periplasm]

311. benzoate diffusion extracellular to periplasm
   benzoate [extracellular space] ⇌ benzoate [periplasm]

312. chenodeoxycholate diffusion extracellular to periplasm
   chenodeoxycholate [extracellular space] ⇌ chenodeoxycholate [periplasm]

313. Bile acid transport, chenodeoxycholate, periplasmatic
   chenodeoxycholate [periplasm] + H+ [periplasm] ⇌ chenodeoxycholate [cytosol] + H+ [cytosol]

314. calcium(2+) diffusion extracellular to periplasm, EC 3.6.3.8
   calcium(2+) [extracellular space] ⇌ calcium(2+) [periplasm]

315. Calcium transport via proton antiport, irreversible, periplasmatic
   calcium(2+) [periplasm] + H+ [cytosol] → calcium(2+) [cytosol] + H+ [periplasm]

316. S-carboxy ibuprofen glucuronide diffusion extracellular to periplasm
   S-carboxy ibuprofen glucuronide [extracellular space] ⇌ S-carboxy ibuprofen glucuronide [periplasm]

317. Glucuronate transport in via proton symport (in),S-carboxy ibuprofen glucuronide, periplasmatic
   S-carboxy ibuprofen glucuronide [periplasm] + H+ [periplasm] → S-carboxy ibuprofen glucuronide [cytosol] + H+ [cytosol]

318. beta-glucuronidase reaction product export,S-carboxy ibuprofen, periplasmatic
   S-carboxy ibuprofen [cytosol] → S-carboxy ibuprofen [periplasm]

319. S-carboxy ibuprofen diffusion extracellular to periplasm
   S-carboxy ibuprofen [extracellular space] ⇌ S-carboxy ibuprofen [periplasm]

320. Cob(I)alamin diffusion extracellular to periplasm
   Cob(I)alamin [extracellular space] ⇌ Cob(I)alamin [periplasm]

321. Cob(1)alamin transport via ABC system, periplasmatic, EC 3.6.3.33
   ATP [cytosol] + Cob(I)alamin [periplasm] + H2O [cytosol] → ADP [cytosol] + Cob(I)alamin [cytosol] + H+ [cytosol] + phosphate [cytosol]

322. Cobalamin secretion, periplasmatic
   Cob(I)alamin [cytosol] → Cob(I)alamin [periplasm]

323. Cob(II)alamin diffusion extracellular to periplasm
   Cob(II)alamin [extracellular space] ⇌ Cob(II)alamin [periplasm]

324. Cob(II)alamin transport via ABC system, periplasmatic
   ATP [cytosol] + Cob(II)alamin [periplasm] + H2O [cytosol] → ADP [cytosol] + Cob(II)alamin [cytosol] + H+ [cytosol] + phosphate [cytosol]

325. Carbamazepine Glucuronide diffusion extracellular to periplasm
   Carbamazepine Glucuronide [extracellular space] ⇌ Carbamazepine Glucuronide [periplasm]

326. Glucuronate transport in via proton symport Carbamazepine Glucuronide, periplasmatic
   Carbamazepine Glucuronide [periplasm] + H+ [periplasm] → Carbamazepine Glucuronide [cytosol] + H+ [cytosol]

327. beta-glucuronidase reaction product export Carbamazepine, periplasmatic
   Carbamazepine [cytosol] → Carbamazepine [periplasm]

328. Carbamazepine diffusion extracellular to periplasm
   Carbamazepine [extracellular space] ⇌ Carbamazepine [periplasm]

329. cadmium transport out via ABC system, periplasmatic
   ATP [cytosol] + Cadmium [cytosol] + H2O [cytosol] → ADP [cytosol] + Cadmium [periplasm] + H+ [cytosol] + phosphate [cytosol]

330. Cadmium diffusion extracellular to periplasm
   Cadmium [extracellular space] ⇌ Cadmium [periplasm]

331. CD6168 Glucuronide diffusion extracellular to periplasm
   CD6168 Glucuronide [extracellular space] ⇌ CD6168 Glucuronide [periplasm]

332. Glucuronate transport in via proton symport CD6168 Glucuronide, periplasmatic
   CD6168 Glucuronide [periplasm] + H+ [periplasm] → CD6168 Glucuronide [cytosol] + H+ [cytosol]

333. beta-glucuronidase reaction product export CD6168, periplasmatic
   CD6168 [cytosol] → CD6168 [periplasm]

334. CD6168 diffusion extracellular to periplasm
   CD6168 [extracellular space] ⇌ CD6168 [periplasm]

335. cellobiose diffusion extracellular to periplasm
   cellobiose [extracellular space] ⇌ cellobiose [periplasm]

336. cellobiose transport via PEPPyr PTS, periplasmatic
   cellobiose [periplasm] + Phosphoenolpyruvate [cytosol] → 6-Phospho-beta-D-glucosyl-(1,4)-D-glucose [cytosol] + Pyruvate [cytosol]

337. L-cysteinylglycine diffusion extracellular to periplasm
   L-cysteinylglycine [extracellular space] ⇌ L-cysteinylglycine [periplasm]

338. L-cysteinylglycine transport via ABC system, periplasmatic
   ATP [cytosol] + L-cysteinylglycine [periplasm] + H2O [cytosol] → ADP [cytosol] + L-cysteinylglycine [cytosol] + H+ [cytosol] + phosphate [cytosol]

339. Chloramphenicol 3-Glucuronide diffusion extracellular to periplasm
   Chloramphenicol 3-Glucuronide [extracellular space] ⇌ Chloramphenicol 3-Glucuronide [periplasm]

340. Glucuronate transport in via proton symport Chloramphenicol 3-Glucuronide, periplasmatic
   Chloramphenicol 3-Glucuronide [periplasm] + H+ [periplasm] → Chloramphenicol 3-Glucuronide [cytosol] + H+ [cytosol]

341. beta-glucuronidase reaction product export Chloramphenicol, periplasmatic
   Chloramphenicol [cytosol] → Chloramphenicol [periplasm]

342. Chloramphenicol diffusion extracellular to periplasm
   Chloramphenicol [extracellular space] ⇌ Chloramphenicol [periplasm]

343. Cholate diffusion extracellular to periplasm
   Cholate [extracellular space] ⇌ Cholate [periplasm]

344. Bile acid transport, cholate, periplasmatic
   Cholate [periplasm] + H+ [periplasm] ⇌ Cholate [cytosol] + H+ [cytosol]

345. Choline diffusion extracellular to periplasm
   Choline [extracellular space] ⇌ Choline [periplasm]

346. choline transport via proton symport, reversible, periplasmatic
   Choline [periplasm] + H+ [periplasm] ⇌ Choline [cytosol] + H+ [cytosol]

347. Citrate diffusion extracellular to periplasm
   Citrate [extracellular space] ⇌ Citrate [periplasm]

348. Citrate transport via succinate antiport, periplasmatic
   Citrate [periplasm] + Succinate [cytosol] ⇌ Citrate [cytosol] + Succinate [periplasm]

349. succinate transport via proton symport (2 H), periplasmatic
   2 H+ [periplasm] + Succinate [periplasm] → 2 H+ [cytosol] + Succinate [cytosol]

350. Succinate transport via diffusion, periplasmatic
   Succinate [cytosol] ⇌ Succinate [periplasm]

351. Succintate transport via proton symport (3 H), periplasmatic
   3 H+ [periplasm] + Succinate [periplasm] → 3 H+ [cytosol] + Succinate [cytosol]

352. Succinate diffusion extracellular to periplasm
   Succinate [extracellular space] ⇌ Succinate [periplasm]

353. Carboxycelecoxib Glucuronide diffusion extracellular to periplasm
   Carboxycelecoxib Glucuronide [extracellular space] ⇌ Carboxycelecoxib Glucuronide [periplasm]

354. Glucuronate transport in via proton symport Carboxycelecoxib Glucuronide, periplasmatic
   Carboxycelecoxib Glucuronide [periplasm] + H+ [periplasm] → Carboxycelecoxib Glucuronide [cytosol] + H+ [cytosol]

355. beta-glucuronidase reaction product export Carboxycelecoxib, periplasmatic
   Carboxycelecoxib [cytosol] → Carboxycelecoxib [periplasm]

356. Carboxycelecoxib diffusion extracellular to periplasm
   Carboxycelecoxib [extracellular space] ⇌ Carboxycelecoxib [periplasm]

357. Celecoxib Glucuronide diffusion extracellular to periplasm
   Celecoxib Glucuronide [extracellular space] ⇌ Celecoxib Glucuronide [periplasm]

358. Glucuronate transport in via proton symport Celecoxib Glucuronide, periplasmatic
   Celecoxib Glucuronide [periplasm] + H+ [periplasm] → Celecoxib Glucuronide [cytosol] + H+ [cytosol]

359. beta-glucuronidase reaction product export Celecoxib, periplasmatic
   Celecoxib [cytosol] → Celecoxib [periplasm]

360. Celecoxib diffusion extracellular to periplasm
   Celecoxib [extracellular space] ⇌ Celecoxib [periplasm]

361. beta-glucuronidase reaction product export Clopidogrel Carboxylic Acid, periplasmatic
   Clopidogrel Carboxylic Acid [cytosol] → Clopidogrel Carboxylic Acid [periplasm]

362. Clopidogrel Carboxylic Acid diffusion extracellular to periplasm
   Clopidogrel Carboxylic Acid [extracellular space] ⇌ Clopidogrel Carboxylic Acid [periplasm]

363. Clopidogrel Acyl-Beta-D-Glucuronide diffusion extracellular to periplasm
   Clopidogrel Acyl-Beta-D-Glucuronide [extracellular space] ⇌ Clopidogrel Acyl-Beta-D-Glucuronide [periplasm]

364. Glucuronate transport in via proton symport Clopidogrel Acyl-Beta-D-Glucuronide, periplasmatic
   Clopidogrel Acyl-Beta-D-Glucuronide [periplasm] + H+ [periplasm] → Clopidogrel Acyl-Beta-D-Glucuronide [cytosol] + H+ [cytosol]

365. Chloride diffusion extracellular to periplasm
   Chloride [extracellular space] ⇌ Chloride [periplasm]

366. Major Facilitator(MFS) TCDB:2.A.1.14.6, periplasmatic
   Chloride [periplasm] ⇌ Chloride [cytosol]

367. carbon dioxide diffusion extracellular to periplasm
   CO2 [extracellular space] ⇌ CO2 [periplasm]

368. CO2 Transporter via Diffusion, periplasmatic
   CO2 [periplasm] ⇌ CO2 [cytosol]

369. Co2+ diffusion extracellular to periplasm
   Co2+ [extracellular space] ⇌ Co2+ [periplasm]

370. cobalt transport in/out via permease (no H+), periplasmatic
   Co2+ [cytosol] ⇌ Co2+ [periplasm]

371. L-Carnitine diffusion extracellular to periplasm
   L-Carnitine [extracellular space] ⇌ L-Carnitine [periplasm]

372. Carnitine/butyrobetaine antiporter, periplasmatic
   L-Carnitine [periplasm] + gamma-butyrobetaine [cytosol] ⇌ L-Carnitine [cytosol] + gamma-butyrobetaine [periplasm]

373. gamma-butyrobetaine diffusion extracellular to periplasm
   gamma-butyrobetaine [extracellular space] ⇌ gamma-butyrobetaine [periplasm]

374. beta-glucuronidase reaction product export cerivastatin-M1, periplasmatic
   cerivastatin-M1 [cytosol] → cerivastatin-M1 [periplasm]

375. cerivastatin-M1 diffusion extracellular to periplasm
   cerivastatin-M1 [extracellular space] ⇌ cerivastatin-M1 [periplasm]

376. beta-glucuronidase reaction product export cerivastatin-M23, periplasmatic
   cerivastatin-M23 [cytosol] → cerivastatin-M23 [periplasm]

377. cerivastatin-M23 diffusion extracellular to periplasm
   cerivastatin-M23 [extracellular space] ⇌ cerivastatin-M23 [periplasm]

378. cytosine diffusion extracellular to periplasm
   cytosine [extracellular space] ⇌ cytosine [periplasm]

379. cytosine transport in via proton symport, periplasmatic
   cytosine [periplasm] + H+ [periplasm] → cytosine [cytosol] + H+ [cytosol]

380. crotonobetaine diffusion extracellular to periplasm
   crotonobetaine [extracellular space] ⇌ crotonobetaine [periplasm]

381. Crotonobetaine transport, periplasmatic
   crotonobetaine [cytosol] → crotonobetaine [periplasm]

382. Cu2+ diffusion extracellular to periplasm
   Cu2+ [extracellular space] ⇌ Cu2+ [periplasm]

383. Copper transport via ABC system, periplasmatic
   ATP [cytosol] + Cu2+ [periplasm] + H2O [cytosol] → ADP [cytosol] + Cu2+ [cytosol] + H+ [cytosol] + phosphate [cytosol]

384. Copper export via ATPase, periplasmatic
   ATP [cytosol] + Cu2+ [cytosol] + H2O [cytosol] → ADP [cytosol] + Cu2+ [periplasm] + H+ [cytosol] + phosphate [cytosol]

385. cerivastatin-M1-glucuronide diffusion extracellular to periplasm
   cerivastatin-M1-glucuronide [extracellular space] ⇌ cerivastatin-M1-glucuronide [periplasm]

386. Glucuronate transport in via proton symport cerivastatin-M1-glucuronide, periplasmatic
   cerivastatin-M1-glucuronide [periplasm] + H+ [periplasm] → cerivastatin-M1-glucuronide [cytosol] + H+ [cytosol]

387. cerivastatin-M23-glucuronide diffusion extracellular to periplasm
   cerivastatin-M23-glucuronide [extracellular space] ⇌ cerivastatin-M23-glucuronide [periplasm]

388. Glucuronate transport in via proton symport cerivastatin-M23-glucuronide, periplasmatic
   cerivastatin-M23-glucuronide [periplasm] + H+ [periplasm] → cerivastatin-M23-glucuronide [cytosol] + H+ [cytosol]

389. Cyanate diffusion extracellular to periplasm
   Cyanate [extracellular space] ⇌ Cyanate [periplasm]

390. Cyanate transport via proton symport, periplasmatic
   Cyanate [periplasm] + H+ [periplasm] → Cyanate [cytosol] + H+ [cytosol]

391. Cytidine diffusion extracellular to periplasm
   Cytidine [extracellular space] ⇌ Cytidine [periplasm]

392. cytidine transport in via proton symport, periplasmatic
   Cytidine [periplasm] + H+ [periplasm] → Cytidine [cytosol] + H+ [cytosol]

393. Cytidine Transport in via Sodium Symport, periplasmatic
   Cytidine [periplasm] + Sodium [periplasm] → Cytidine [cytosol] + Sodium [cytosol]

394. Clonazepam diffusion extracellular to periplasm
   Clonazepam [extracellular space] ⇌ Clonazepam [periplasm]

395. Deaminated Amiodarone Glucuronide (M14) diffusion extracellular to periplasm
   Deaminated Amiodarone Glucuronide (M14) [extracellular space] ⇌ Deaminated Amiodarone Glucuronide (M14) [periplasm]

396. Glucuronate transport in via proton symport Deaminated Amiodarone Glucuronide (M14), periplasmatic
   Deaminated Amiodarone Glucuronide (M14) [periplasm] + H+ [periplasm] → Deaminated Amiodarone Glucuronide (M14) [cytosol] + H+ [cytosol]

397. beta-glucuronidase reaction product export Deaminated Amiodarone (M5), periplasmatic
   Deaminated Amiodarone (M5) [cytosol] → Deaminated Amiodarone (M5) [periplasm]

398. Deaminated Amiodarone (M5) diffusion extracellular to periplasm
   Deaminated Amiodarone (M5) [extracellular space] ⇌ Deaminated Amiodarone (M5) [periplasm]

399. 2-deoxyadenosine diffusion extracellular to periplasm
   2-deoxyadenosine [extracellular space] ⇌ 2-deoxyadenosine [periplasm]

400. deoxyadenosine transport in via proton symport reversible, periplasmatic
   2-deoxyadenosine [periplasm] + H+ [periplasm] ⇌ 2-deoxyadenosine [cytosol] + H+ [cytosol]

401. Diclofenac Acyl Glucuronide diffusion extracellular to periplasm
   Diclofenac Acyl Glucuronide [extracellular space] ⇌ Diclofenac Acyl Glucuronide [periplasm]

402. Glucuronate transport in via proton symport Diclofenac Acyl Glucuronide, periplasmatic
   Diclofenac Acyl Glucuronide [periplasm] + H+ [periplasm] → Diclofenac Acyl Glucuronide [cytosol] + H+ [cytosol]

403. beta-glucuronidase reaction product export Diclofenac, periplasmatic
   Diclofenac [cytosol] → Diclofenac [periplasm]

404. Diclofenac diffusion extracellular to periplasm
   Diclofenac [extracellular space] ⇌ Diclofenac [periplasm]

405. deoxycholic acid diffusion extracellular to periplasm
   deoxycholic acid [extracellular space] ⇌ deoxycholic acid [periplasm]

406. Deoxycytidine diffusion extracellular to periplasm
   Deoxycytidine [extracellular space] ⇌ Deoxycytidine [periplasm]

407. deoxycytidine transport in via proton symport reversible, periplasmatic
   Deoxycytidine [periplasm] + H+ [periplasm] ⇌ Deoxycytidine [cytosol] + H+ [cytosol]

408. Di-N-Desethylamiodarone Glucuronide Conjugate (DDEA_Glc)  diffusion extracellular to periplasm
   Di-N-Desethylamiodarone Glucuronide Conjugate (DDEA_Glc) [extracellular space] ⇌ Di-N-Desethylamiodarone Glucuronide Conjugate (DDEA_Glc) [periplasm]

409. Glucuronate transport in via proton symport Di-N-Desethylamiodarone Glucuronide Conjugate (DDEA_Glc), periplasmatic
   Di-N-Desethylamiodarone Glucuronide Conjugate (DDEA_Glc) [periplasm] + H+ [periplasm] → Di-N-Desethylamiodarone Glucuronide Conjugate (DDEA_Glc) [cytosol] + H+ [cytosol]

410. beta-glucuronidase reaction product export Di-N-Desethylamiodarone (DDEA), periplasmatic
   Di-N-Desethylamiodarone (DDEA) [cytosol] → Di-N-Desethylamiodarone (DDEA) [periplasm]

411. Di-N-Desethylamiodarone (DDEA)  diffusion extracellular to periplasm
   Di-N-Desethylamiodarone (DDEA) [extracellular space] ⇌ Di-N-Desethylamiodarone (DDEA) [periplasm]

412. Desmethylastemozole Glucuronide diffusion extracellular to periplasm
   Desmethylastemozole Glucuronide [extracellular space] ⇌ Desmethylastemozole Glucuronide [periplasm]

413. Glucuronate transport in via proton symport Desmethylastemozole Glucuronide, periplasmatic
   Desmethylastemozole Glucuronide [periplasm] + H+ [periplasm] → Desmethylastemozole Glucuronide [cytosol] + H+ [cytosol]

414. beta-glucuronidase reaction product export Desmethylastemizole, periplasmatic
   Desmethylastemizole [cytosol] → Desmethylastemizole [periplasm]

415. Desmethylastemizole diffusion extracellular to periplasm
   Desmethylastemizole [extracellular space] ⇌ Desmethylastemizole [periplasm]

416. Gemcitabine diffusion extracellular to periplasm
   Gemcitabine [extracellular space] ⇌ Gemcitabine [periplasm]

417. Cytidine Deaminase (Gemcitabine), periplasmatic
   Gemcitabine + H2O + H+ → 2,2-Difluorodeoxyuridine + Ammonium  (periplasm)

418. 2,2-Difluorodeoxyuridine diffusion extracellular to periplasm
   2,2-Difluorodeoxyuridine [extracellular space] ⇌ 2,2-Difluorodeoxyuridine [periplasm]

419. glycochenodeoxycholate diffusion extracellular to periplasm
   glycochenodeoxycholate [extracellular space] ⇌ glycochenodeoxycholate [periplasm]

420. Deoxyguanosine diffusion extracellular to periplasm
   Deoxyguanosine [extracellular space] ⇌ Deoxyguanosine [periplasm]

421. deoxyguanosine transport in via proton symport, periplasmatic
   Deoxyguanosine [periplasm] + H+ [periplasm] → Deoxyguanosine [cytosol] + H+ [cytosol]

422. 5,6-Dihydro-5-fluorouracil diffusion extracellular to periplasm
   5,6-Dihydro-5-fluorouracil [extracellular space] ⇌ 5,6-Dihydro-5-fluorouracil [periplasm]

423. 5,6-Dihydro 5-Fluoro Uracil Transport via Faciliated Diffusion, periplasmatic
   5,6-Dihydro-5-fluorouracil [periplasm] ⇌ 5,6-Dihydro-5-fluorouracil [cytosol]

424. 2,3-dihydroxicinnamic acid diffusion extracellular to periplasm
   2,3-dihydroxicinnamic acid [extracellular space] ⇌ 2,3-dihydroxicinnamic acid [periplasm]

425. 2,3-dihydroxicinnamic acid transport in via proton symport reversible, periplasmatic
   2,3-dihydroxicinnamic acid [periplasm] + H+ [periplasm] ⇌ 2,3-dihydroxicinnamic acid [cytosol] + H+ [cytosol]

426. 3-(2,3-Dihydroxyphenyl)propanoate diffusion extracellular to periplasm
   3-(2,3-Dihydroxyphenyl)propanoate [extracellular space] ⇌ 3-(2,3-Dihydroxyphenyl)propanoate [periplasm]

427. 3-(2,3-Dihydroxyphenyl)propanoate transport in via proton symport reversible, periplasmatic
   3-(2,3-Dihydroxyphenyl)propanoate [periplasm] + H+ [periplasm] ⇌ 3-(2,3-Dihydroxyphenyl)propanoate [cytosol] + H+ [cytosol]

428. Digoxin 16-Glucuronide diffusion extracellular to periplasm
   Digoxin 16-Glucuronide [extracellular space] ⇌ Digoxin 16-Glucuronide [periplasm]

429. Glucuronate transport in via proton symport Digoxin 16-Glucuronide, periplasmatic
   Digoxin 16-Glucuronide [periplasm] + H+ [periplasm] → Digoxin 16-Glucuronide [cytosol] + H+ [cytosol]

430. beta-glucuronidase reaction product export Digoxin, periplasmatic
   Digoxin [cytosol] → Digoxin [periplasm]

431. Digoxin diffusion extracellular to periplasm
   Digoxin [extracellular space] ⇌ Digoxin [periplasm]

432. Deoxyinosine diffusion extracellular to periplasm
   Deoxyinosine [extracellular space] ⇌ Deoxyinosine [periplasm]

433. deoxyinosine transport in via proton symport, periplasmatic
   Deoxyinosine [periplasm] + H+ [periplasm] → Deoxyinosine [cytosol] + H+ [cytosol]

434. Deleobuvir Glucuronide diffusion extracellular to periplasm
   Deleobuvir Glucuronide [extracellular space] ⇌ Deleobuvir Glucuronide [periplasm]

435. Glucuronate transport in via proton symport Deleobuvir Glucuronide, periplasmatic
   Deleobuvir Glucuronide [periplasm] + H+ [periplasm] → Deleobuvir Glucuronide [cytosol] + H+ [cytosol]

436. beta-glucuronidase reaction product export Deleobuvir, periplasmatic
   Deleobuvir [cytosol] → Deleobuvir [periplasm]

437. Deleobuvir diffusion extracellular to periplasm
   Deleobuvir [extracellular space] ⇌ Deleobuvir [periplasm]

438. Dimethylamine diffusion extracellular to periplasm
   Dimethylamine [extracellular space] ⇌ Dimethylamine [periplasm]

439. Dimethylamine transport via proton symport, reversible, periplasmatic
   Dimethylamine [periplasm] + H+ [periplasm] ⇌ Dimethylamine [cytosol] + H+ [cytosol]

440. Dimethyl sulfoxide diffusion extracellular to periplasm
   Dimethyl sulfoxide [extracellular space] ⇌ Dimethyl sulfoxide [periplasm]

441. Dimethyl sulfide diffusion extracellular to periplasm
   Dimethyl sulfide [extracellular space] ⇌ Dimethyl sulfide [periplasm]

442. beta-glucuronidase reaction product export 5-O-Desmethyl Donepezil, periplasmatic
   5-O-Desmethyl Donepezil [cytosol] → 5-O-Desmethyl Donepezil [periplasm]

443. 5-O-Desmethyl Donepezil diffusion extracellular to periplasm
   5-O-Desmethyl Donepezil [extracellular space] ⇌ 5-O-Desmethyl Donepezil [periplasm]

444. beta-glucuronidase reaction product export 6-O-Desmethyldonepezil, periplasmatic
   6-O-Desmethyldonepezil [cytosol] → 6-O-Desmethyldonepezil [periplasm]

445. 6-O-Desmethyldonepezil diffusion extracellular to periplasm
   6-O-Desmethyldonepezil [extracellular space] ⇌ 6-O-Desmethyldonepezil [periplasm]

446. Donepezil Metabolite M11 diffusion extracellular to periplasm
   Donepezil Metabolite M11 [extracellular space] ⇌ Donepezil Metabolite M11 [periplasm]

447. Glucuronate transport in via proton symport Donepezil Metabolite M11, periplasmatic
   Donepezil Metabolite M11 [periplasm] + H+ [periplasm] → Donepezil Metabolite M11 [cytosol] + H+ [cytosol]

448. Donepezil Metabolite M12 diffusion extracellular to periplasm
   Donepezil Metabolite M12 [extracellular space] ⇌ Donepezil Metabolite M12 [periplasm]

449. Glucuronate transport in via proton symport Donepezil Metabolite M12, periplasmatic
   Donepezil Metabolite M12 [periplasm] + H+ [periplasm] → Donepezil Metabolite M12 [cytosol] + H+ [cytosol]

450. Donepezil Metabolite M13 diffusion extracellular to periplasm
   Donepezil Metabolite M13 [extracellular space] ⇌ Donepezil Metabolite M13 [periplasm]

451. Glucuronate transport in via proton symport Donepezil Metabolite M13, periplasmatic
   Donepezil Metabolite M13 [periplasm] + H+ [periplasm] → Donepezil Metabolite M13 [cytosol] + H+ [cytosol]

452. Donepezil Metabolite M14 diffusion extracellular to periplasm
   Donepezil Metabolite M14 [extracellular space] ⇌ Donepezil Metabolite M14 [periplasm]

453. Glucuronate transport in via proton symport Donepezil Metabolite M14, periplasmatic
   Donepezil Metabolite M14 [periplasm] + H+ [periplasm] → Donepezil Metabolite M14 [cytosol] + H+ [cytosol]

454. beta-glucuronidase reaction product export Donepezil Metabolite M9, periplasmatic
   Donepezil Metabolite M9 [cytosol] → Donepezil Metabolite M9 [periplasm]

455. Donepezil Metabolite M9 diffusion extracellular to periplasm
   Donepezil Metabolite M9 [extracellular space] ⇌ Donepezil Metabolite M9 [periplasm]

456. Etravarine Dihydroxylated Glucuronide diffusion extracellular to periplasm
   Etravarine Dihydroxylated Glucuronide [extracellular space] ⇌ Etravarine Dihydroxylated Glucuronide [periplasm]

Subsystem: Transport, periplasmatic